Toluene degradation - Paraburkholderia phytofirmans OLGA172
KEGG pathway buz00623
Organism: Paraburkholderia phytofirmans OLGA172 (Prokaryotes > Bacteria > Betaproteobacteria > Paraburkholderia)
Genes are placed on KEGG's reference pathway by orthology. The organism may not use every step.
Class: Metabolism > Xenobiotics biodegradation and metabolism

Reactions
- Benzaldehyde => Benzoate. Benzaldehyde + NAD+ + H2O <=> Benzoate + NADH + H+ (R01419, EC 1.2.1.28). Catalysed by benzaldehyde dehydrogenase (NAD): AYM40_28675.
- Toluene => o-Cresol. Toluene + Oxygen + NADH + H+ <=> o-Cresol + NAD+ + H2O (R03560, EC 1.14.13.243). Catalysed by phenol/toluene 2-monooxygenase (NADH) P3/A3: AYM40_16205; phenol/toluene 2-monooxygenase (NADH) P1/A1: AYM40_16215; phenol/toluene 2-monooxygenase (NADH) P2/A2: AYM40_16210; phenol/toluene 2-monooxygenase (NADH) P4/A4: AYM40_16200; phenol/toluene 2-monooxygenase (NADH) P5/A5: AYM40_16195.
- o-Cresol => 2,3-Dihydroxytoluene. o-Cresol + Oxygen + NADH + H+ <=> 2,3-Dihydroxytoluene + NAD+ + H2O (R03608, EC 1.14.13.243). Catalysed by phenol/toluene 2-monooxygenase (NADH) P3/A3: AYM40_16205; phenol/toluene 2-monooxygenase (NADH) P1/A1: AYM40_16215; phenol/toluene 2-monooxygenase (NADH) P2/A2: AYM40_16210; phenol/toluene 2-monooxygenase (NADH) P4/A4: AYM40_16200; phenol/toluene 2-monooxygenase (NADH) P5/A5: AYM40_16195.
- 3-Hydroxybenzaldehyde => 3-Hydroxybenzoate. 3-Hydroxybenzaldehyde + NAD+ + H2O <=> 3-Hydroxybenzoate + NADH + H+ (R07667, EC 1.2.1.28). Catalysed by benzaldehyde dehydrogenase (NAD): AYM40_28675.
- 4-Cresol => 4-Hydroxybenzaldehyde. 4-Cresol + 4 Oxidized azurin + H2O <=> 4-Hydroxybenzaldehyde + 4 Reduced azurin + 4 H+ (R02675, EC 1.17.9.1). Catalysed by 4-cresol dehydrogenase (hydroxylating) flavoprotein subunit: AYM40_08230.
- 4-Hydroxybenzaldehyde => 4-Hydroxybenzoate. 4-Hydroxybenzaldehyde + NAD+ + H2O <=> 4-Hydroxybenzoate + NADH + H+ (R01293, EC 1.2.1.28). Catalysed by benzaldehyde dehydrogenase (NAD): AYM40_28675.
- 4-Methylcatechol => 3-Methyl-cis,cis-hexadienedioate. 4-Methylcatechol + Oxygen <=> 3-Methyl-cis,cis-hexadienedioate (R05299, EC 1.13.11.1). Catalysed by catechol 1,2-dioxygenase: AYM40_25985, AYM40_09590, AYM40_29055.
- 3-Methyl-cis,cis-hexadienedioate => 4-Methylmuconolactone. 4-Methylmuconolactone <=> 3-Methyl-cis,cis-hexadienedioate (R05300, EC 5.5.1.1). Catalysed by muconate cycloisomerase: AYM40_25975, AYM40_04925, AYM40_09585.
- 3-Methyl-cis,cis-hexadienedioate <=> 3-Methylmuconolactone (R09229, EC 5.5.1.1). Catalysed by muconate cycloisomerase: AYM40_25975, AYM40_04925, AYM40_09585.
- 3-Chloro-2-methyldienelactone => 3-Chloro-2-methylmaleylacetate. 3-Chloro-2-methyldienelactone + H2O <=> 3-Chloro-2-methylmaleylacetate (R09220, EC 3.1.1.45). Catalysed by carboxymethylenebutenolidase: AYM40_00665, AYM40_04930, AYM40_29810, AYM40_33075, AYM40_33095, AYM40_22430, AYM40_22835.
- 2-Chloro-5-methyl-cis-dienelactone => 2-Chloro-5-methylmaleylacetate. 2-Chloro-5-methyl-cis-dienelactone + H2O <=> 2-Chloro-5-methylmaleylacetate (R09222, EC 3.1.1.45). Catalysed by carboxymethylenebutenolidase: AYM40_00665, AYM40_04930, AYM40_29810, AYM40_33075, AYM40_33095, AYM40_22430, AYM40_22835.
- 2-Chloro-5-methylmaleylacetate => 5-Methylmaleylacetate. 2-Chloro-5-methylmaleylacetate + NADH + H+ <=> 5-Methylmaleylacetate + NAD+ + Hydrochloric acid (R09223, EC 1.3.1.32). Catalysed by maleylacetate reductase: AYM40_28700, AYM40_04935, AYM40_29075, AYM40_33035, AYM40_33070.
- 5-Methylmaleylacetate => 2-Methyl-3-oxoadipate. 5-Methylmaleylacetate + NADH + H+ <=> 2-Methyl-3-oxoadipate + NAD+ (R09224, EC 1.3.1.32). Catalysed by maleylacetate reductase: AYM40_28700, AYM40_04935, AYM40_29075, AYM40_33035, AYM40_33070.
- 2,4-Dimethylphenol => 4-Hydroxy-3-methylbenzaldehyde. 2,4-Dimethylphenol + 4 Oxidized azurin + H2O <=> 4-Hydroxy-3-methylbenzaldehyde + 4 Reduced azurin + 4 H+ (R11194, EC 1.17.9.1). Catalysed by 4-cresol dehydrogenase (hydroxylating) flavoprotein subunit: AYM40_08230.
